One subsystem of Path2Models BMID000000140822, a genome-scale metabolic model of Pantoea ananatis LMG 5342: 19 reactions and 23 genes.
The model assigns no subsystems; reactions are grouped by the KEGG pathway of their KEGG reaction, so a group may be only a fragment of its pathway. Arrows are two-way because the pipeline did not curate directions.

- H2O + acryloyl-CoA(4-) ⇌ 3-hydroxypropanoyl-CoA(4-) in the intracellular. 3-Hydroxypropionyl-CoA hydro-lyase (EC 4.2.1.116, 4.2.1.17), encoded by PANA5342_1361 or PANA5342_4226.
- methylglyoxal + phosphate ⇌ glycerone phosphate in the intracellular. glycerone-phosphate phosphate-lyase (methylglyoxal-forming) (EC 4.2.3.3), encoded by PANA5342_2879 or MetaCyc_GJWO_2924_MONOMER.
- H(+) + malonyl-CoA(5-) + ADP + phosphate ⇌ acetyl-CoA(4-) + ATP + bicarbonate in the intracellular. Acetyl-CoA:carbon-dioxide ligase (ADP-forming) (EC 6.4.1.2), encoded by PANA5342_0471 or PANA5342_0472 or PANA5342_1386 or PANA5342_3499.
- CoA + 3-oxopropanoate + NAD(+) ⇌ NADH(2-) + CO(2) + acetyl-CoA(4-) in the intracellular. 3-Oxopropanoate:NAD+ oxidoreductase (decarboxylating, CoA-acetylating) (EC 1.2.1.-, 1.2.1.18, 1.2.1.27), encoded by PANA5342_0301 or MetaCyc_GJWO_312_MONOMER.
- CO(2) + acetyl-CoA(4-) + NADPH ⇌ CoA + 3-oxopropanoate + NADP(+) in the intracellular. 3-Oxopropanoate:NADP+ oxidoreductase (decarboxylating, CoA-acetylating) (EC 1.2.1.-, 1.2.1.18), encoded by PANA5342_0301.
- 3-oxopropanoate + L-glutamate ⇌ beta-alanine zwitterion + 2-oxoglutarate in the intracellular. beta-alanine:2-oxoglutarate aminotransferase (EC 2.6.1.19, 2.6.1.55), encoded by PANA5342_1408 or MetaCyc_GJWO_1445_MONOMER or MetaCyc_GJWO_1729_MONOMER.
- 3-oxopropanoate + L-alanine zwitterion ⇌ beta-alanine zwitterion + pyruvate in the intracellular. L-Alanine:3-oxopropanoate aminotransferase (EC 2.6.1.18), encoded by PANA5342_1408.
- H(+) + malonyl-CoA(5-) + NADPH ⇌ CoA + 3-oxopropanoate + NADP(+) in the intracellular. 3-oxopropanoate:NADP+ oxidoreductase (CoA-malonylating) (EC 1.2.1.-, 1.2.1.18, 1.2.1.75), encoded by PANA5342_0301.
- CoA + NAD(+) + (S)-methylmalonate semialdehyde ⇌ NADH(2-) + CO(2) + propionyl-CoA(4-) in the intracellular. (S)-Methylmalonate semialdehyde:NAD+ oxidoreductase (CoA-propanoylating) (EC 1.2.1.27), encoded by PANA5342_0301.
- H(+) + NADH(2-) + (R)-methylmalonyl-CoA(5-) ⇌ CoA + NAD(+) + (S)-methylmalonate semialdehyde in the intracellular. 3-Oxopropanoate:NAD+ oxidoreductase (decarboxylating, CoA-acetylating) (EC 1.2.1.18), encoded by PANA5342_0301.
- H(+) + NADH(2-) + propanal ⇌ propan-1-ol + NAD(+) in the intracellular. Propane-1,3-diol:NAD+ 1-oxidoreductase (EC 1.1.1.1, 1.1.1.202), encoded by MetaCyc_GJWO_1059_MONOMER or MetaCyc_GJWO_3240_MONOMER.
- CoA + propanoyl phosphate ⇌ propionyl-CoA(4-) + phosphate in the intracellular. propanoyl-CoA:phosphate propanoyltransferase (EC 2.3.1.8, 2.3.1.n10), encoded by PANA5342_1411.
- formate + propionyl-CoA(4-) ⇌ CoA + 2-oxobutanoate in the intracellular. propanoyl-CoA:formate C-propanoyltransferase (EC 2.3.1.54), encoded by PANA5342_2932.
- H(+) + AMP + propionyl-CoA(4-) ⇌ CoA + propanoyl-AMP(1-) in the intracellular. Propionyladenylate:CoA propionyltransferase (EC 6.2.1.1, 6.2.1.17), encoded by PANA5342_4123.
- H(+) + ATP + propionate ⇌ diphosphate(3-) + propanoyl-AMP(1-) in the intracellular. ATP:propanoate adenylyltransferase (EC 2.8.3.1, 6.2.1.1, 6.2.1.17), encoded by PANA5342_4123.
- (2S,3R)-3-hydroxybutane-1,2,3-tricarboxylate ⇌ (Z)-but-2-ene-1,2,3-tricarboxylate + H2O in the intracellular. (2S,3R)-3-Hydroxybutane-1,2,3-tricarboxylate hydro-lyase (EC 4.2.1.99), encoded by PANA5342_3562.
- ATP + propionate ⇌ propanoyl phosphate + ADP in the intracellular. ATP:propanoate phosphotransferase (EC 2.7.2.1, 2.7.2.15), encoded by PANA5342_1412 or MetaCyc_GJWO_1449_MONOMER.
- ADP + phosphate + succinyl-CoA(5-) ⇌ CoA + succinate(2-) + ATP in the intracellular. Succinate:CoA ligase (ADP-forming) (EC 6.2.1.4, 6.2.1.5), encoded by PANA5342_3111 or PANA5342_3112.
- H(+) + CoA + succinate(2-) + GTP ⇌ GDP(2-) + phosphate + succinyl-CoA(5-) in the intracellular. Succinate:CoA ligase (GDP-forming) (EC 6.2.1.4), encoded by PANA5342_3111 or PANA5342_3112.

Genes: PANA5342_3111, PANA5342_3112, PANA5342_0301, PANA5342_1361, PANA5342_4226, MetaCyc_GJWO_312_MONOMER, PANA5342_1408, MetaCyc_GJWO_1445_MONOMER, MetaCyc_GJWO_1729_MONOMER, PANA5342_2879, MetaCyc_GJWO_2924_MONOMER, PANA5342_0471, PANA5342_0472, PANA5342_1386, PANA5342_3499, PANA5342_1411, PANA5342_2932, PANA5342_3562, PANA5342_4123, PANA5342_1412, MetaCyc_GJWO_1449_MONOMER, MetaCyc_GJWO_1059_MONOMER, MetaCyc_GJWO_3240_MONOMER

Subsystem: Propanoate metabolism